AGORA 1.03 Bacteroides cellulosilyticus DSM 14838: Plant polysaccharide degradation
Organism: Bacteroides cellulosilyticus DSM 14838
28 reactions and 13 genes.

reaction | equation | compartment | EC | gene rule | PMID
ARABASE3e: arabinotriose arabinosidase | Arabinotriose + 2 H2O → 3 L-arabinose | extracellular space | - | 537012.5.peg.3098 or (537012.5.peg.4607 and 537012.5.peg.619 and 537012.5.peg.620) or 537012.5.peg.4892 | -
ARABINANASEe: Arabinan degradation, extracellular | Arabinan, polymer of 1,5-a-L-linked arabinofuranose units substituted by 1,3 or 1,2 linked branches, MW ~ 15000 Da (REF: www.meg... <Preview truncated at 128 characters> + 100 H2O → 97 L-arabinose + D-Galactose + 2 D-Galacturonate + L-Rhamnose | extracellular space | - | - | -
ARABINOGALASEe: Arabinogalactan degradation by beta-galactosidase, endo-arabinofuranosidase and beta-glucuronidase, extracellular/periplasmatic | Larch arabinogalactan, gal/ara 6:1, small amount of glcur, MW ~ 116000 + 659 H2O → 92 L-arabinose + 552 D-Galactose + 15 D-glucuronate + 15 H+ | extracellular space | - | - | -
ARABINOXYL_DEGe: Arabinoxylan degradation, gut microbiota specific | Arabinoxylan, 30 xyl_D, 18 arab_L, 3 gal, 3 glc_D + 53 H2O → 18 L-arabinose + 3 D-Galactose + 3 D-glucose + 30 aldehydo-D-xylose | extracellular space | - | - | -
BGLC_DEGe: beta-glucan degradation, assumed extracellular | beta-glucans + 199999 H2O → 200000 D-glucose | extracellular space | - | - | -
DEXTRAN40e: alpha-dextrin endo-1,6-alpha-glucosidase/ pullulanase | Dextran 40, 1,6-alpha-D-Glucan + 40 H2O → 40 Maltose | extracellular space | - | - | -
FRUASE1: Intracellular endofructanase | H2O + Levanbiose → 2 D-Fructose | cytosol | - | - | -
GALMANNAN_DEGe: Galactomannan degradation, assumed extracellular | Carob galactomannan, Gal:Man ratio 22/78. 220 gal, 780 man assumed + 999 H2O → 220 D-Galactose + 780 D-Mannose | extracellular space | - | - | -
GLCMANNAN_DEGe: Glucomannan degradation, assumed extracellular | Konjac glucomannan, MW 77,500 (PMID:17962981), Man:Glc ~ 2:1. -> 286 man, 143 glc_D + 428 H2O → 286 D-Galactose + 143 D-glucose | extracellular space | - | - | -
INULINASE: Inulin degradation by beta-2->1-fructanase | 29 H2O + Chicory inulin, 30 monosaccharide units (29 fru, 1 glc) on average → 29 D-Fructose + D-glucose | cytosol | - | - | -
INULINASEe: Inulin degradation, extracellular | 25 H2O + Chicory inulin, 30 monosaccharide units (29 fru, 1 glc) on average → 25 D-Fructose + Kestopentaose (4 fru, 1 glc inulin-type fructo-oligosaccharide) | extracellular space | - | - | -
KESTOPTASEe: Beta-2-1 fructan degradation, extracellular | 4 H2O + Kestopentaose (4 fru, 1 glc inulin-type fructo-oligosaccharide) → 4 D-Fructose + D-glucose | extracellular space | - | - | -
LEVANASE_1e: Extracellular levanase | 249 H2O + Levan, 1000 fructose units → 250 Levantetraose | extracellular space | - | - | -
LEVANASE_2e: Extracellular levanase | H2O + Levantetraose → D-Fructose + Levantriose | extracellular space | - | - | -
LEVANASE_3e: Extracellular levanase | H2O + Levantriose → D-Fructose + Levanbiose | extracellular space | - | - | -
LEVANASE_4e: Extracellular levanase | H2O + Levanbiose → 2 D-Fructose | extracellular space | - | - | -
LICHN_DEGe: Lichenin degradation, assumed extracellular | 169 H2O + Lichenin from Icelandic moss, 170 glucose residues. DOI: 10.1039/JR9570001951 → 170 D-glucose | extracellular space | - | - | -
LMNe: Laminarinase (extracellular) | 14 H2O + laminarin (n=30 repeat units, beta -1,3 glc) → 15 Laminaribiose | extracellular space | - | - | -
LMN2e: laminaribiase (extracellular) | H2O + Laminaribiose → 2 D-glucose | extracellular space | - | - | -
MANA4: Alpha-galactosidase (EC 3.2.1.22) | H2O + mannotriose (beta-1,4) ⇌ D-Galactose + Melibiose | cytosol | - | 537012.5.peg.1770 or (537012.5.peg.1960 and 537012.5.peg.1961) or 537012.5.peg.4025 or 537012.5.peg.4642 or 537012.5.peg.4781 or 537012.5.peg.5064 | -
STYSGH: a-galactosidase (stachyose) | H2O + Stachyose ⇌ D-Galactose + Raffinose | cytosol | - | 537012.5.peg.1770 or (537012.5.peg.1960 and 537012.5.peg.1961) or 537012.5.peg.4025 or 537012.5.peg.4642 or 537012.5.peg.4781 or 537012.5.peg.5064 | -
RAFGH: Raffinose galactohydrolase | H2O + Raffinose → D-Galactose + Sucrose | cytosol | 3.2.1, 3.2.1.22 | 537012.5.peg.1770 or (537012.5.peg.1960 and 537012.5.peg.1961) or 537012.5.peg.4025 or 537012.5.peg.4642 or 537012.5.peg.4781 or 537012.5.peg.5064 | -
SUCR: sucrose hydrolyzing enzyme | H2O + Sucrose → D-Fructose + D-glucose | cytosol | 2.4.1.10, 2.4.1.4, 2.4.1.9 | - | -
RAFH: raffinose hydrolyzing enzyme | H2O + Raffinose → D-Fructose + Melibiose | cytosol | 3.2.1.26 | 537012.5.peg.4788 | -
GALS3: a-galactosidase (melibiose) | H2O + Melibiose → D-Galactose + D-glucose | cytosol | 3.2.1.22 | 537012.5.peg.1770 or (537012.5.peg.1960 and 537012.5.peg.1961) or 537012.5.peg.4025 or 537012.5.peg.4642 or 537012.5.peg.4781 or 537012.5.peg.5064 | -
PECTICGALASEe: Pectic galactan (potato) degradation, extracellular | 99 H2O + Pectic galactan (potato), gal: arab-L: rmn: galur = 78: 9: 4: 9 (www.megazyme.com). Assumed to consist of 100 sugars per macromo... <Preview truncated at 128 characters> → 2 acetate + 9 L-arabinose + 78 D-Galactose + 9 D-Galacturonate + 2 methanol + 4 L-Rhamnose | extracellular space | - | - | -
RHAMNOGALURASEe_I: Rhamnogalacturonan I degradation, extracellular | 979 H2O + Potato rhamnogalacturonan I, MW assumed ~200000, 62 galur, 20 rmn, 12 gal, 3 arab-L, 1 xyl-D (www.megazyme.com, PMID: 16661590) → 30 L-arabinose + 120 D-Galactose + 620 D-Galacturonate + 200 L-Rhamnose + 10 aldehydo-D-xylose | extracellular space | - | - | -
XYLUGLC_DEGe: Xyluglucan degradation, gut microbiota specific | 1133 H2O + Xyluglucan, PMID:16663672, Fry SC 1989. 600 glc_D, 360 xyl_D, 108 gal, 60 fuc_L, 6 arab_L → 6 L-arabinose + 60 L-fucose + 108 D-Galactose + 600 D-glucose + 360 aldehydo-D-xylose | extracellular space | - | - | -